Carnobacterium_maltaromaticum_A40_bc84__testmultiplegenomes.RAST.fbamodel (TheMEMOLab/SalmonMicrobialGenomeAtlas_SMGA): Pentose and glucuronate interconversions
Organism: Carnobacterium maltaromaticum
6 reactions and 10 genes.
The model file names no subsystems; reactions are grouped by the subsystem or pathway that their identifiers have in BiGG, VMH, KEGG or MetaCyc, so a group may be only a fragment of its pathway.

reaction | equation | compartment | EC | gene rule | PMID
rxn04082_c0: L-ribulose-5-phosphate 4-epimerase | L-ribulose-5-phosphate <=> D-Xylulose5-phosphate | cytosol_0 | 5.1.3.4 | Carnobacterium_maltaromaticum_A40_bc84__testmultiplegenomes.RAST.CDS.1615 or Carnobacterium_maltaromaticum_A40_bc84__testmultiplegenomes.RAST.CDS.1616 | -
rxn00213_c0: UTP:alpha-D-glucose-1-phosphate uridylyltransferase | UTP + Glucose-1-phosphate => PPi + UDP-glucose | cytosol_0 | 2.7.7.9 | Carnobacterium_maltaromaticum_A40_bc84__testmultiplegenomes.RAST.CDS.3008 or Carnobacterium_maltaromaticum_A40_bc84__testmultiplegenomes.RAST.CDS.2818 | -
rxn00211_c0: UDP glucose NAD plus 6 oxidoreductase | H2O + 2 NAD + UDP-glucose <=> 2 NADH + 3 H+ + UDPglucuronate | cytosol_0 | 1.1.1.22 | Carnobacterium_maltaromaticum_A40_bc84__testmultiplegenomes.RAST.CDS.3438 | -
rxn04928_c0: 3-dehydro-L-gulonate-6-phosphate carboxy-lyase | H+ + 3-keto-L-gulonate-6-phosphate => CO2 + L-Xylulose 5-phosphate | cytosol_0 | 4.1.1.85 | Carnobacterium_maltaromaticum_A40_bc84__testmultiplegenomes.RAST.CDS.1613 or Carnobacterium_maltaromaticum_A40_bc84__testmultiplegenomes.RAST.CDS.1612 | -
rxn02321_c0: L-ribulose-5-phosphate 3-epimerase | L-ribulose-5-phosphate <=> L-Xylulose 5-phosphate | cytosol_0 | 5.-.-.-, 5.1.3.1, 5.1.3.22 | Carnobacterium_maltaromaticum_A40_bc84__testmultiplegenomes.RAST.CDS.1614 | -
rxn01291_c0: L-Arabitol:NADP+ 1-oxidoreductase | NADP + L-Lyxitol <=> NADPH + H+ + L-Arabinose | cytosol_0 | 1.1.1.21 | Carnobacterium_maltaromaticum_A40_bc84__testmultiplegenomes.RAST.CDS.3949 or Carnobacterium_maltaromaticum_A40_bc84__testmultiplegenomes.RAST.CDS.1279 | -

Genes: Carnobacterium_maltaromaticum_A40_bc84__testmultiplegenomes.RAST.CDS.3438, Carnobacterium_maltaromaticum_A40_bc84__testmultiplegenomes.RAST.CDS.1615, Carnobacterium_maltaromaticum_A40_bc84__testmultiplegenomes.RAST.CDS.1616, Carnobacterium_maltaromaticum_A40_bc84__testmultiplegenomes.RAST.CDS.3008, Carnobacterium_maltaromaticum_A40_bc84__testmultiplegenomes.RAST.CDS.2818, Carnobacterium_maltaromaticum_A40_bc84__testmultiplegenomes.RAST.CDS.1613, Carnobacterium_maltaromaticum_A40_bc84__testmultiplegenomes.RAST.CDS.1612, Carnobacterium_maltaromaticum_A40_bc84__testmultiplegenomes.RAST.CDS.1614, Carnobacterium_maltaromaticum_A40_bc84__testmultiplegenomes.RAST.CDS.3949, Carnobacterium_maltaromaticum_A40_bc84__testmultiplegenomes.RAST.CDS.1279